Galactose metabolism in Streptococcus dysgalactiae subsp equisimilis AC 2713
Subsystem of EMBL GEMs Streptococcus dysgalactiae subsp equisimilis AC 2713, a genome-scale metabolic model of Streptococcus dysgalactiae subsp equisimilis AC 2713. It holds 4 reactions and 4 genes.
The model file names no subsystems; reactions are grouped by the subsystem or pathway that their identifiers have in BiGG, VMH, KEGG or MetaCyc, so a group may be only a fragment of its pathway.

1. 6-phospho-beta-galactosidase (6PGALSZ)
   H2O + Lactose-6-phosphate → D-Glucose + D-Galactose 6-phosphate  (cytosol)
   Genes: WP_015057959.1

2. Galactose-6-phosphate isomerase (GAL6PI)
   D-Galactose 6-phosphate ⇌ D-Tagatose 6-phosphate  (cytosol)
   Genes: lacB [WP_003052284_1] and WP_015058003.1

3. Beta-glucuronidase (tryptophanyl) (GLCAASE3)
   H2O + Tryptophanyl-beta-D-glucuronide → D-Glucuronate + H+ + L-Tryptophan  (cytosol)
   Genes: WP_015057789.1

4. Glucuronosyltransferase (tryptophanyl) (GLCURT)
   L-Tryptophan + UDP-D-glucuronate ⇌ UDP + Tryptophanyl-beta-D-glucuronide  (cytosol)